# O-Antigen nucleotide sugar biosynthesis - Corynebacterium ulcerans 05146
KEGG pathway cuz00541
Organism: Corynebacterium ulcerans 05146 (Prokaryotes > Bacteria > Actinomycetota > Corynebacterium)
Projected from a reference pathway through KEGG orthologs, so not all of it need apply to this organism.
Only part of this genome's gene assignments is listed here.
Class: Metabolism > Glycan biosynthesis and metabolism

dTDP-L-Rha biosynthesis, Glc-1P => dTDP-L-Rha (module M00793, complete in this genome):
1) D-Glucose 1-phosphate => dTDP-glucose. dTTP + D-Glucose 1-phosphate <=> Diphosphate + dTDP-glucose (R02328, EC 2.7.7.24). Catalysed by glucose-1-phosphate thymidylyltransferase: rfbA (Cul05146_0299).
2) dTDP-glucose => dTDP-4-oxo-6-deoxy-D-glucose. dTDP-glucose <=> dTDP-4-oxo-6-deoxy-D-glucose + H2O (R06513, EC 4.2.1.46). Catalysed by dTDP-glucose 4,6-dehydratase: rmlB (Cul05146_0301).
3) dTDP-4-oxo-6-deoxy-D-glucose <=> dTDP-4-dehydro-beta-L-rhamnose (R06514, EC 5.1.3.13). Catalysed by dTDP-4-dehydrorhamnose 3,5-epimerase/reductase: rmlD (Cul05146_0300).
4) dTDP-4-dehydro-beta-L-rhamnose => dTDP-L-rhamnose. dTDP-L-rhamnose + NADP+ <=> dTDP-4-dehydro-beta-L-rhamnose + NADPH + H+ (R02777, EC 1.1.1.133). Catalysed by dTDP-4-dehydrorhamnose 3,5-epimerase/reductase: rmlD.

Further reactions:
* UDP-glucose => UDP-glucuronate. UDP-glucose + H2O + 2 NAD+ <=> UDP-glucuronate + 2 NADH + 2 H+ (R00286, EC 1.1.1.22). Catalysed by UDPglucose 6-dehydrogenase: udgA (Cul05146_2128).
* D-Mannose 1-phosphate <=> GDP-mannose. GTP + D-Mannose 1-phosphate <=> Diphosphate + GDP-mannose (R00885, EC 2.7.7.13). Catalysed by mannose-1-phosphate guanylyltransferase: manC (Cul05146_0598).
* D-Glucose 1-phosphate <=> UDP-glucose. UTP + D-Glucose 1-phosphate <=> Diphosphate + UDP-glucose (R00289, EC 2.7.7.9). Catalysed by UTP--glucose-1-phosphate uridylyltransferase: galU (Cul05146_0769).
* N-Acetyl-alpha-D-glucosamine 1-phosphate => UDP-N-acetyl-alpha-D-glucosamine. UTP + N-Acetyl-alpha-D-glucosamine 1-phosphate <=> Diphosphate + UDP-N-acetyl-alpha-D-glucosamine (R00416, EC 2.7.7.23). Catalysed by bifunctional UDP-N-acetylglucosamine pyrophosphorylase / glucosamine-1-phosphate N-acetyltransferase: glmU (Cul05146_0808).

Modules complete in this genome:
* dTDP-L-Rha biosynthesis, Glc-1P => dTDP-L-Rha (M00793)
